One subsystem of 2702.469 (emmamglass/bacterialvaginosis_interactions), a genome-scale metabolic model of Gardnerella vaginalis: 3 reactions and 6 genes.
The model file names no subsystems; reactions are grouped by the subsystem or pathway that their identifiers have in BiGG, VMH, KEGG or MetaCyc, so a group may be only a fragment of its pathway.
Identifiers like mah:MEALZ_2286 are KEGG genes, often of other species, which seem to stand in for this genome's matching genes.

1. ammonium-hydroxide:NADP+ oxidoreductase, EC 1.7.1.4
   3 NADH + Nitrite + 4 H+ => NH4OH + H2O + 3 NAD  (cytosol)
   Genes: mah:MEALZ_2286

2. ATP:carbamate phosphotransferase, EC 2.7.2.2
   Carbamate + ATP <=> ADP + Carbamoylphosphate  (cytosol)
   Genes: gvg:HMPREF0421_20758 or gvg:HMPREF0421_20757 or haxi:HAALTHF_04080n

3. reduced ferredoxin:dinitrogen oxidoreductase (ATP-hydrolysing), EC 1.18.6.1
   N2 + 8 Reducedferredoxin + 16 H2O + 16 ATP <=> 8 Oxidizedferredoxin + H2 + 16 ADP + 16 Phosphate + 2 NH3 + 6 H+  (cytosol)
   Genes: cyp:PCC8801_1785 or mmob:F6R98_04795

Subsystem: Nitrogen metabolism